AGORA 1.03 Lactobacillus rhamnosus LMS2-1: Citric acid cycle
Organism: Lactobacillus rhamnosus LMS2-1
6 reactions and 8 genes.

reaction | equation | compartment | EC | gene rule | PMID
CITL: Citrate Lyase | Citrate -> acetate + Oxaloacetate | cytosol | 4.1.3.6 | 525361.3.peg.2537 and 525361.3.peg.2538 and 525361.3.peg.2539 | -
PPCKr: phosphoenolpyruvate carboxykinase | ATP + Oxaloacetate <-> ADP + CO2 + Phosphoenolpyruvate | cytosol | - | 525361.3.peg.812 | -
FRD7: fumarate reductase | Fumarate + Ubiquinol-8 -> Ubiquinone-8 + Succinate | cytosol | - | - | -
FUM: Fumarase | Fumarate + H2O <-> (S)-malate(2-) | cytosol | 4.2.1.2 | 525361.3.peg.2605 | -
ME1: malic enzyme (NAD) | (S)-malate(2-) + NAD+ -> CO2 + NADH + pyruvate | cytosol | 1.1.1.38, 1.1.1.39 | 525361.3.peg.1735 or 525361.3.peg.1837 | -
PC: pyruvate carboxylase | ATP + Bicarbonate + pyruvate -> ADP + H+ + Oxaloacetate + phosphate | cytosol | 6.4.1.1 | 525361.3.peg.272 | -

Genes: 525361.3.peg.2537, 525361.3.peg.2538, 525361.3.peg.2539, 525361.3.peg.2605, 525361.3.peg.1735, 525361.3.peg.1837, 525361.3.peg.272, 525361.3.peg.812